One subsystem of AGORA2 Escherichia coli FRIK1999, a genome-scale metabolic model of Escherichia coli FRIK1999, version 2.01: 23 reactions and 22 genes.

reaction | equation | compartment | EC | gene rule | PMID
Carbamoyl-Phosphate Synthase (Glutamine-Hydrolysing) | 2 ATP + L-glutamine + Water + Bicarbonate => 2 ADP + Carbamoyl phosphate + L-glutamate + 2 proton + hydrogenphosphate | cytosol | 6.3.5.5 | 1005477.3.155_4.peg or 1005477.3.156_1.peg | -
aspartate carbamoyltransferase | L-aspartate + Carbamoyl phosphate => N-Carbamoyl-L-aspartate + proton + hydrogenphosphate | cytosol | 2.1.3.2 | 1005477.3.5369_5.peg | -
Dihydroorotase | (S)-dihydroorotate + Water <=> N-Carbamoyl-L-aspartate + proton | cytosol | 3.5.2.3 | 1005477.3.1607_6.peg | -
CTP Synthase (Glutamine) | ATP + L-glutamine + Water + UTP => ADP + CTP + L-glutamate + 2 proton + hydrogenphosphate | cytosol | 6.3.4.2 | 1005477.3.3724_19.peg | -
dihydoorotic acid dehydrogenase (quinone8) | (S)-dihydroorotate + Ubiquinone-8 => Orotate + Ubiquinol-8 | cytosol | 1.3.5.2 | 1005477.3.1292_12.peg | -
Orotidine-5-phosphate pyrophosphate phosphoribosyltransferase | Orotate + 5-Phospho-alpha-D-ribose 1-diphosphate => Orotidine 5-phosphate + Diphosphate | cytosol | 2.4.2.10 | 1005477.3.4669_13.peg | -
Orotidine-5-Phosphate Decarboxylase | proton + Orotidine 5-phosphate => Carbon dioxide + UMP | cytosol | 4.1.1.23 | 1005477.3.1997_14.peg | -
dihydroorotic acid (menaquinone-8) | (S)-dihydroorotate + Menaquinone 8 => Menaquinol 8 + Orotate | cytosol | 1.3.5.2 | 1005477.3.1292_12.peg | -
Uridine Kinase (ATP:Uridine) | ATP + Uridine => ADP + proton + UMP | cytosol | 2.7.1.213, 2.7.1.48 | BF05_RS11710 or WP_001295424.1 or (WP_000808390.1 or BF05_RS07975) | -
cytidine kinase (dCTP:Cytidine) | Cytidine + dCTP => CMP + dCDP + proton | cytosol | 2.7.1.48 | BF05_RS11710 or (BF05_RS07975 or WP_000808390.1) | -
cytidine kinase (dUTP:Cytidine) | Cytidine + dUTP => CMP + dUDP + proton | cytosol | 2.7.1.48 | BF05_RS11710 or (BF05_RS07975 or WP_000808390.1) | -
cytidine kinase (dATP:Cytidine) | Cytidine + dATP => CMP + dADP + proton | cytosol | 2.7.1.48 | BF05_RS11710 or (BF05_RS07975 or WP_000808390.1) | -
cytidine kinase (dGTP:Cytidine) | Cytidine + dGTP => CMP + dGDP + proton | cytosol | 2.7.1.48 | BF05_RS11710 or (BF05_RS07975 or WP_000808390.1) | -
cytidine kinase (dTTP:Cytidine) | Cytidine + dTTP => CMP + dTDP + proton | cytosol | 2.7.1.48 | BF05_RS11710 or (BF05_RS07975 or WP_000808390.1) | -
uridine kinase (GTP:Uridine) | GTP + Uridine => GDP + proton + UMP | cytosol | 2.7.1.48 | BF05_RS11710 or WP_001295424.1 or (BF05_RS07975 or WP_000808390.1) | -
uridine kinase (ITP:Uridine) | ITP(3-) + Uridine => proton + IDP(3-) + UMP | cytosol | 2.7.1.48 | BF05_RS11710 or WP_001295424.1 or (WP_000808390.1 or BF05_RS07975) | -
uridine kinase (UTP:Uridine) | Uridine + UTP => proton + UDP + UMP | cytosol | 2.7.1.48 | BF05_RS11710 or (WP_000808390.1 or BF05_RS07975) | -
uridine kinase (dCTP:Uridine) | dCTP + Uridine => dCDP + proton + UMP | cytosol | 2.7.1.48 | BF05_RS11710 or (WP_000808390.1 or BF05_RS07975) | -
uridine kinase (dUTP:Uridine) | dUTP + Uridine => dUDP + proton + UMP | cytosol | 2.7.1.48 | BF05_RS11710 or (BF05_RS07975 or WP_000808390.1) | -
uridine kinase (dATP:Uridine) | dATP + Uridine => dADP + proton + UMP | cytosol | 2.7.1.48 | BF05_RS11710 or (WP_000808390.1 or BF05_RS07975) | -
uridine kinase (dGTP:Uridine) | dGTP + Uridine => dGDP + proton + UMP | cytosol | 2.7.1.48 | BF05_RS11710 or (WP_000808390.1 or BF05_RS07975) | -
uridine kinase (dTTP:Uridine) | dTTP + Uridine => dTDP + proton + UMP | cytosol | 2.7.1.48 | BF05_RS11710 or (BF05_RS07975 or WP_000808390.1) | -
yUMP synthetase | alpha-D-Ribose 5-phosphate + uracil <=> Water + Pseudouridine 5-phosphate | cytosol | 4.2.1.70 | (BF05_RS10140 and BF05_RS06160) or (BF05_RS16140 and BF05_RS17255 and (WP_000079092.1 or BF05_RS08890) and BF05_RS24520 and (BF05_RS17905 or WP_000846342.1) and BF05_RS10755) | -

Genes: 1005477.3.5369_5.peg, 1005477.3.155_4.peg, 1005477.3.156_1.peg, 1005477.3.3724_19.peg, 1005477.3.1292_12.peg, 1005477.3.1607_6.peg, 1005477.3.1997_14.peg, 1005477.3.4669_13.peg, BF05_RS11710, WP_001295424.1, WP_000808390.1, BF05_RS07975, BF05_RS10140, BF05_RS06160, BF05_RS16140, BF05_RS17255, WP_000079092.1, BF05_RS08890, BF05_RS24520, BF05_RS17905, WP_000846342.1, BF05_RS10755

Subsystem: Pyrimidine synthesis